One subsystem of newmethylococcus (xinlia/BuildGEM), a genome-scale metabolic model of an organism or community that the file does not name: 19 reactions and 23 genes.

1. beta-D-glucose-6-phosphate:NAD+ 1-oxidoreductase
   Nicotinamide adenine dinucleotide + Beta-D-Glucose 6-phosphate <=> Hydron + Reduced nicotinamide adenine dinucleotide + 6-Phospho-D-glucono-1,5-lactone  (cytoplasm)
   Genes: MCA0025 or MCA2971

2. D-glucose-6-phosphate:NADP+ 1-oxidoreductase, EC 1.1.1.49, 1.1.1.363
   Nicotinamide adenine dinucleotide phosphate + Glucose 6-phosphate <=> Hydron + Reduced nicotinamide adenine dinucleotide phosphate + 6-Phospho-D-glucono-1,5-lactone  (cytoplasm)
   Genes: MCA0025 or MCA2971

3. 6-Phospho-D-glucono-1,5-lactone lactonohydrolase, EC 3.1.1.31
   water + 6-Phospho-D-glucono-1,5-lactone => 6-Phospho-D-gluconate  (cytoplasm)
   Genes: MCA0024 or MCA2970

4. 6-phospho-D-gluconate:NAD+ 2-oxidoreductase (decarboxylating)
   Nicotinamide adenine dinucleotide + 6-Phospho-D-gluconate => Hydron + Carbon dioxide + Reduced nicotinamide adenine dinucleotide + D-Ribulose 5-phosphate  (cytoplasm)
   Genes: MCA1950

5. D-arabino-hex-3-ulose-6-phosphate formaldehyde-lyase (D-ribulose-5-phosphate-forming), EC 4.1.2.43
   D-Ribulose 5-phosphate + Formaldehyde <=> D-arabino-6-Phospho-hex-3-ulose  (cytoplasm)
   Genes: MCA2738 or MCA3043 or MCA3049

6. D-arabino-hex-3-ulose-6-phosphate isomerase, EC 5.3.1.27
   D-arabino-6-Phospho-hex-3-ulose <=> beta-D-Fructose 6-phosphate  (cytoplasm)
   Genes: MCA2738 or MCA3044 or MCA3050

7. beta-D-Fructose 6-phosphate:D-glyceraldehyde-3-phosphate glycolaldehyde transferase, EC 2.2.1.1
   beta-D-Fructose 6-phosphate + Glyceraldehyde 3-phosphate <=> D-Erythrose 4-phosphate + D-Xylulose 5-phosphate  (cytoplasm)
   Genes: MCA3040 or MCA3046

8. sedoheptulose-7-phosphate:D-glyceraldehyde-3-phosphate glycolaldehyde transferase, EC 2.2.1.1
   altro-Heptulose 7-phosphate + Glyceraldehyde 3-phosphate <=> D-Xylulose 5-phosphate + Ribose 5-phosphate  (cytoplasm)
   Genes: MCA3040 or MCA3046

9. D-Ribose 1,5-phosphomutase, EC 5.4.2.2
   D-Ribose 1-phosphate <=> Ribose 5-phosphate  (cytoplasm)
   Genes: MCA0607 or MCA2782

10. D-ribose-5-phosphate aldose-ketose-isomerase, EC 5.3.1.6
   Ribose 5-phosphate <=> D-Ribulose 5-phosphate  (cytoplasm)
   Genes: MCA0043 or MCA0355

11. D-Ribulose-5-phosphate 3-epimerase, EC 5.1.3.1
   D-Ribulose 5-phosphate <=> D-Xylulose 5-phosphate  (cytoplasm)
   Genes: MCA2582

12. D-xylulose 5-phosphate D-glyceraldehyde-3-phosphate-lyase (adding phosphate; acetyl-phosphate-forming), EC 4.1.2.9
   Phosphoric acid + D-Xylulose 5-phosphate => water + Glyceraldehyde 3-phosphate + Acetyl phosphate  (cytoplasm)
   Genes: MCA1587

13. sedoheptulose-7-phosphate:D-glyceraldehyde-3-phosphate glyceronetransferase, EC 2.2.1.2
   altro-Heptulose 7-phosphate + Glyceraldehyde 3-phosphate <=> D-Fructose 6-phosphate + D-Erythrose 4-phosphate  (cytoplasm)
   Genes: MCA3045

14. sedoheptulose-7-phosphate:D-glyceraldehyde-3-phosphate glyceronetransferase, EC 2.2.1.2
   altro-Heptulose 7-phosphate + Glyceraldehyde 3-phosphate <=> beta-D-Fructose 6-phosphate + D-Erythrose 4-phosphate  (cytoplasm)
   Genes: MCA3045

15. 2-dehydro-3-deoxy-6-phospho-D-gluconate D-glyceraldehyde-3-phosphate-lyase (pyruvate-forming)
   2-Dehydro-3-deoxy-D-gluconate 6-phosphate <=> pyruvic acid + Glyceraldehyde 3-phosphate  (cytoplasm)
   Genes: MCA0038

16. ATP:D-ribose-5-phosphate diphosphotransferase, EC 2.7.6.1
   ATP + Ribose 5-phosphate => 5-Phosphoribosyl 1-pyrophosphate + Adenosine 5'-monophosphate  (cytoplasm)
   Genes: MCA1056 or MCA1716

17. 6-Phospho-D-gluconate hydro-lyase(2-dehydro-3-deoxy-6-phospho-D-gluconate-forming), EC 4.2.1.12
   6-Phospho-D-gluconate => water + 2-Dehydro-3-deoxy-D-gluconate 6-phosphate  (cytoplasm)
   Genes: MCA0037

18. 6-phospho-D-gluconate:NADP+ 2-oxidoreductase (decarboxylating), EC 1.1.1.44
   Nicotinamide adenine dinucleotide phosphate + 6-Phospho-D-gluconate => Hydron + Reduced nicotinamide adenine dinucleotide phosphate + Carbon dioxide + D-Ribulose 5-phosphate  (cytoplasm)
   Genes: MCA1950

19. beta-D-glucose-6-phosphate:NADP+ 1-oxoreductase, EC 1.1.1.49
   Nicotinamide adenine dinucleotide phosphate + Beta-D-Glucose 6-phosphate => Hydron + Reduced nicotinamide adenine dinucleotide phosphate + 6-Phospho-D-glucono-1,5-lactone  (cytoplasm)
   Genes: MCA0025 or MCA2971

Genes: MCA0025, MCA2971, MCA1950, MCA2738, MCA3044, MCA3050, MCA3045, MCA0038, MCA3043, MCA3049, MCA0037, MCA0024, MCA2970, MCA3040, MCA3046, MCA1587, MCA2582, MCA0607, MCA2782, MCA0043, MCA0355, MCA1056, MCA1716

Subsystem: Pentose phosphate pathway